Cardiolipin Biosynthesis CL(i-14:0/17:0/17:0/17:0) (SMP0690720)

Organism: Rattus norvegicus
Category: Metabolite Pathway / Metabolic
Propagated by homology from SMP0237381

Description:
Cardiolipin (CL) is an important component of the inner mitochondrial membrane where it constitutes about 20% of the total lipid composition. It is essential for the optimal function of numerous enzymes that are involved in mitochondrial energy metabolism (Wikipedia). Cardiolipin biosynthesis occurs mainly in the mitochondria, but there also exists an alternative synthesis route for CDP-diacylglycerol that takes place in the endoplasmic reticulum. This second route may supplement this pathway. All membrane-localized enzymes are coloured dark green in the image. First, dihydroxyacetone phosphate (or glycerone phosphate) from glycolysis is used by the cytosolic enzyme glycerol-3-phosphate dehydrogenase [NAD(+)] to synthesize sn-glycerol 3-phosphate. Second, the mitochondrial outer membrane enzyme glycerol-3-phosphate acyltransferase esterifies an acyl-group to the sn-1 position of sn-glycerol 3-phosphate to form 1-acyl-sn-glycerol 3-phosphate (lysophosphatidic acid or LPA). Third, the enzyme 1-acyl-sn-glycerol-3-phosphate acyltransferase converts LPA into phosphatidic acid (PA or 1,2-diacyl-sn-glycerol 3-phosphate) by esterifying an acyl-group to the sn-2 position of the glycerol backbone. PA is then transferred to the inner mitochondrial membrane to continue cardiolipin synthesis. Fourth, magnesium-dependent phosphatidate cytidylyltransferase catalyzes the conversion of PA into CDP-diacylglycerol. Fifth, CDP-diacylglycerol--glycerol-3-phosphate 3-phosphatidyltransferase synthesizes phosphatidylglycerophosphate (PGP). Sixth, phosphatidylglycerophosphatase and protein-tyrosine phosphatase dephosphorylates PGP to form phosphatidylglycerol (PG). Last, cardiolipin synthase catalyzes the synthesis of cardiolipin by transferring a phosphatidyl group from a second CDP-diacylglycerol to PG. It requires a divalent metal cation cofactor.

References:
PMID 15057822, PMID 22673903, PMID 15489334, PMID 15632090